Tryptophan metabolism in Lactobacillus sp. UMNPBX6
Subsystem of Lactobacillus sp. UMNPBX6 (Tjmoutinho/Lactobacillus), a genome-scale metabolic model of Lactobacillus sp. UMNPBX6. It holds 5 reactions and 2 genes.
The model file names no subsystems; reactions are grouped by the subsystem or pathway that their identifiers have in BiGG, VMH, KEGG or MetaCyc, so a group may be only a fragment of its pathway.

- CO2 + 5-Hydroxykynurenamine ⇌ H+ + 5-Hydroxykynurenine in the cytosol. 5-Hydroxykynurenamine decarboxy-lyase (EC 4.1.1.28), encoded by 2042041_._3_._peg_._1346.
- L-Tryptophan + H+ → CO2 + Tryptamine in the cytosol. L-Tryptophan decarboxy-lyase (EC 4.1.1.105, 4.1.1.28), encoded by 2042041_._3_._peg_._1346.
- H2O + NADP + 5-(2'-Formylethyl)-4,6-dihydroxypicolinate ⇌ NADPH + 2 H+ + 5-(2'-Carboxyethyl)-4,6-dihydroxypicolinate in the cytosol. rxn03366 (EC 1.2.1.-), encoded by 2042041_._3_._peg_._272.
- H2O + NAD + 5-(2'-Formylethyl)-4,6-dihydroxypicolinate ⇌ NADH + 2 H+ + 5-(2'-Carboxyethyl)-4,6-dihydroxypicolinate in the cytosol. rxn03365 (EC 1.2.1.-), encoded by 2042041_._3_._peg_._272.
- H+ + 5-Hydroxy-L-tryptophan ⇌ CO2 + Serotonin in the cytosol. 5-Hydroxy-L-tryptophan decarboxy-lyase (EC 4.1.1.28), encoded by 2042041_._3_._peg_._1346.

Genes: 2042041_._3_._peg_._1346, 2042041_._3_._peg_._272